Nicotinate and nicotinamide metabolism in Mycobacteroides abscessus ATCC 19977
Subsystem of KBase model GCF_000069185.1, a genome-scale metabolic model of Mycobacteroides abscessus ATCC 19977. It holds 11 reactions and 15 genes.
The model file names no subsystems; reactions are grouped by the subsystem or pathway that their identifiers have in BiGG, VMH, KEGG or MetaCyc, so a group may be only a fragment of its pathway.

1. N-Ribosylnicotinamide:orthophosphate ribosyltransferase (rxn01646_c0), EC 2.4.2.1
   Phosphate + N-Ribosylnicotinamide <=> H+ + Nicotinamide + Ribose 1-phosphate  (cytosol)
   Genes: MAB_RS18555

2. Nicotinamide amidohydrolase (rxn00938_c0), EC 3.5.1.19, 3.5.1.4
   H2O + Nicotinamide => NH3 + Niacin  (cytosol)
   Genes: MAB_RS07595 and MAB_RS13015 and MAB_RS09480

3. Nicotinate D-ribonucleoside:orthophosphate ribosyltransferase (rxn01647_c0), EC 2.4.2.1
   Phosphate + Nicotinate D-ribonucleoside <=> H+ + Niacin + Ribose 1-phosphate  (cytosol)
   Genes: MAB_RS18555

4. Nicotinate D-ribonucleotide:diphosphate phosphoribosyltransferase (rxn01265_c0), EC 2.4.2.11
   PPi + Nicotinate ribonucleotide <=> PRPP + Niacin  (cytosol)
   Genes: MAB_RS07605

5. Nicotinate-nucleotide:pyrophosphate phosphoribosyltransferase (carboxylating) (rxn02402_c0), EC 2.4.2.19
   H+ + PRPP + Quinolinate => CO2 + PPi + Nicotinate ribonucleotide  (cytosol)
   Genes: nadC

6. ATP:nicotinamide-nucleotide adenylyltransferase (rxn02155_c0), EC 2.7.7.1, 2.7.7.18
   ATP + Nicotinate ribonucleotide <=> PPi + Deamido-NAD  (cytosol)
   Genes: nadD

7. deamido-NAD+:ammonia ligase (AMP-forming) (rxn00138_c0), EC 6.3.1.5, 6.3.5.1
   ATP + NH3 + Deamido-NAD => NAD + PPi + AMP + 2 H+  (cytosol)
   Genes: nadE

8. NADPH:NAD+ oxidoreductase (B-specific) (rxn00083_c0), EC 1.6.1.1, 1.6.1.2, 1.6.1.3
   NAD + NADPH <=> NADH + NADP  (cytosol)
   Genes: sthA or (MAB_RS23180 and MAB_RS23175) or MAB_RS23170

9. ATP:NAD+ 2'-phosphotransferase (rxn00077_c0), EC 2.7.1.23
   ATP + NAD <=> NADP + ADP + H+  (cytosol)
   Genes: MAB_RS12035

10. L-aspartate:oxygen oxidoreductase (rxn00338_c0), EC 1.4.3.16
   O2 + L-Aspartate => H2O2 + H+ + Iminoaspartate  (cytosol)
   Genes: MAB_RS13570

11. glycerone phosphate:iminosuccinate alkyltransferase (cyclizing) (rxn02988_c0), EC 2.5.1.72
   Glycerone-phosphate + Iminoaspartate => 2 H2O + Phosphate + Quinolinate  (cytosol)
   Genes: nadA

Genes: nadA, nadC, MAB_RS07595, MAB_RS13015, MAB_RS09480, nadD, MAB_RS18555, sthA, MAB_RS23180, MAB_RS23175, MAB_RS23170, MAB_RS07605, MAB_RS12035, MAB_RS13570, nadE